NAD metabolism in Helicobacter pylori Hp H 9
Subsystem of AGORA2 Helicobacter pylori Hp H 9, a genome-scale metabolic model of Helicobacter pylori Hp H 9, version 2.01. It holds 15 reactions and 12 genes.
Reactions are grouped by the subsystem they have in other AGORA2 strains.

1. L-aspartate oxidase, EC 1.4.3.16
   L-aspartate + Fumarate -> H+ + Iminoaspartate + Succinate  (cytoplasm)

2. quinolinate synthase, EC 4.1.99.-
   Dihydroxyacetone phosphate + Iminoaspartate -> 2 H2O + phosphate + quinolinate(2-)  (cytoplasm)
   Genes: 992062.3.1336.peg

3. Nicotinate-Nucleotide Diphosphorylase (Carboxylating), EC 2.4.2.19
   2 H+ + 5-Phospho-alpha-D-ribose 1-diphosphate + quinolinate(2-) -> CO2 + Nicotinate D-ribonucleotide + Diphosphate  (cytoplasm)
   Genes: 992062.3.1335.peg

4. Nicotinate-Nucleotide Adenylyltransferase, EC 2.7.7.1, 2.7.7.18
   ATP + H+ + Nicotinate D-ribonucleotide -> Deamino-NAD+ + Diphosphate  (cytoplasm)
   Genes: 992062.3.1318.peg

5. NAD synthase (nh3), EC 6.3.1.5, 6.3.5.1
   ATP + Deamino-NAD+ + Ammonium -> AMP + H+ + NAD+ + Diphosphate  (cytoplasm)
   Genes: 992062.3.332.peg

6. Deamino-NAD+ Nucleotidohydrolase, EC 3.6.1.9
   Deamino-NAD+ + H2O <-> AMP + 2 H+ + Nicotinate D-ribonucleotide  (cytoplasm)
   Genes: WP_000708900.1

7. Nicotinate-nucleotide dimethylbenzimidazole phosphoribosyltransferase, EC 2.4.2.21
   5,6-Dimethylbenzimidazole + Nicotinate D-ribonucleotide -> N1-(5-Phospho-alpha-D-ribosyl)-5,6-dimethylbenzimidazole + H+ + Nicotinate  (cytoplasm)

8. NAPRTase, EC 2.4.2.11
   H+ + Nicotinate + 5-Phospho-alpha-D-ribose 1-diphosphate -> Nicotinate D-ribonucleotide + Diphosphate  (cytoplasm)
   Genes: WP_000559427.1

9. nucleotide phosphatase, EC 2.4.2.1
   H+ + Nicotinate + alpha-D-Ribose 1-phosphate <-> Nicotinate D-ribonucleoside + phosphate  (cytoplasm)
   Genes: AYS65_RS05570 or WP_000725375.1 or WP_000187734.1

10. NAD diphosphatase, EC 3.6.1.22, 3.6.1.9
   H2O + NAD+ -> AMP + 2 H+ + NMN  (cytoplasm)
   Genes: WP_000708900.1

11. nicotinamide-nucleotide adenylyltransferase, EC 2.7.7.1, 2.7.7.18
   ATP + H+ + NMN -> NAD+ + Diphosphate  (cytoplasm)
   Genes: AYS65_RS06405

12. NMN phosphatase, EC 3.1.3.2
   ADP + H+ + NMN -> ATP + N-Ribosylnicotinamide  (cytoplasm)
   Genes: AYS65_RS01715

13. Purine-Nucleoside Phosphorylase, EC 2.4.2.-, 2.4.2.1
   phosphate + N-Ribosylnicotinamide <-> H+ + Nicotinamide + alpha-D-Ribose 1-phosphate  (cytoplasm)
   Genes: AYS65_RS05570 or WP_000725375.1 or WP_000187734.1

14. NAD Kinase, EC 2.7.1.23
   ATP + NAD+ -> ADP + H+ + NADP+  (cytoplasm)
   Genes: AYS65_RS07350

15. NAD kinase (dTTP), EC 2.7.1.23
   dTTP + NAD+ -> dTDP + H+ + NADP+  (cytoplasm)
   Genes: AYS65_RS07350